bacIII-FNE-F8_SEED_model (celawson87/reverseEcology): Cysteine and methionine metabolism
Organism: an organism or community that the file does not name
12 reactions and 14 genes.
The model file names no subsystems; reactions are grouped by the subsystem or pathway that their identifiers have in BiGG, VMH, KEGG or MetaCyc, so a group may be only a fragment of its pathway.

reaction | equation | compartment | EC | gene rule | PMID
rxn00423_c0: serine O-acetyltransferase | L-Serine + Acetyl-CoA → CoA + O-Acetyl-L-serine | cytosol_0 | 2.3.1.30 | bacIII-FNE-F8_CDS_213 | -
rxn00649_c0: O3-Acetyl-L-serine acetate-lyase (adding hydrogen sulfide) | H2S + O-Acetyl-L-serine → H+ + L-Cysteine + Acetate | cytosol_0 | 2.5.1.47 | bacIII-FNE-F8_CDS_5381 | -
rxn00566_c0: L-Cysteine L-homocysteine-lyase (deaminating) | L-Cysteine + H2O → Pyruvate + NH3 + H2S | cytosol_0 | 4.1.99.1 | bacIII-FNE-F8_CDS_8616 or bacIII-FNE-F8_CDS_6974 | -
rxn00952_c0: O-Acetyl-L-homoserine acetate-lyase (adding methanethiol) | O-Acetyl-L-homoserine + H2S → H+ + Homocysteine + Acetate | cytosol_0 | 4.2.99.10 | bacIII-FNE-F8_CDS_8468 or bacIII-FNE-F8_CDS_7245 | -
rxn03052_c0: 5-Methyltetrahydropteroyltri-L-glutamate:L-homocysteine | Homocysteine + 5-Methyltetrahydropteroyltri-L-glutamate ⇌ Tetrahydropteroyltri-L-glutamate + L-Methionine | cytosol_0 | 2.1.1.14 | bacIII-FNE-F8_CDS_9420 | -
rxn00693_c0: 5-Methyltetrahydrofolate:L-homocysteine S-methyltransferase | 5-Methyltetrahydrofolate + Homocysteine ⇌ L-Methionine + Tetrahydrofolate | cytosol_0 | 2.1.1.14 | bacIII-FNE-F8_CDS_9788 or bacIII-FNE-F8_CDS_9787 | -
rxn00126_c0: ATP:L-methione S-adenosyltransferase | L-Methionine + ATP + H2O → Phosphate + S-Adenosyl-L-methionine + PPi | cytosol_0 | 2.5.1.6 | bacIII-FNE-F8_CDS_8593 | -
rxn06077_c0: L-methionine:oxidized-thioredoxin S-oxidoreductase | trdox + L-Methionine + H2O ⇌ L-Methionine S-oxide + trdrd | cytosol_0 | 1.8.4.13 | bacIII-FNE-F8_CDS_7523 | -
rxn06078_c0: O-Acetyl-L-homoserine acetate-lyase (adding methanethiol) | O-Acetyl-L-homoserine + H2S2O3 + trdrd → trdox + Homocysteine + Sulfite + Acetate | cytosol_0 | 2.5.1.49 | bacIII-FNE-F8_CDS_8468 or bacIII-FNE-F8_CDS_7245 | -
rxn00141_c0: S-Adenosyl-L-homocysteine hydrolase | H2O + S-Adenosyl-homocysteine ⇌ Adenosine + Homocysteine | cytosol_0 | 3.3.1.1 | bacIII-FNE-F8_CDS_9680 or bacIII-FNE-F8_CDS_8347 | -
rxn05957_c0: O-Succinyl-L-homoserine succinate-lyase (adding cysteine) | H2S + O-Succinyl-L-homoserine → H+ + Succinate + Homocysteine | cytosol_0 | 2.5.1.48 | bacIII-FNE-F8_CDS_8468 or bacIII-FNE-F8_CDS_7245 | -
rxn01303_c0: Acetyl-CoA:L-homoserine O-acetyltransferase | L-Homoserine + Acetyl-CoA → O-Acetyl-L-homoserine + CoA | cytosol_0 | 2.3.1.31 | bacIII-FNE-F8_CDS_7244 | -

Genes: bacIII-FNE-F8_CDS_8468, bacIII-FNE-F8_CDS_7245, bacIII-FNE-F8_CDS_9420, bacIII-FNE-F8_CDS_5381, bacIII-FNE-F8_CDS_9788, bacIII-FNE-F8_CDS_9787, bacIII-FNE-F8_CDS_213, bacIII-FNE-F8_CDS_8616, bacIII-FNE-F8_CDS_6974, bacIII-FNE-F8_CDS_7244, bacIII-FNE-F8_CDS_8593, bacIII-FNE-F8_CDS_9680, bacIII-FNE-F8_CDS_8347, bacIII-FNE-F8_CDS_7523